Pathway: alpha-Linolenic acid metabolism - Arthrobacter alpinus R3.8
KEGG pathway aaq00592
Organism: Arthrobacter alpinus R3.8 (Prokaryotes > Bacteria > Actinomycetota > Arthrobacter)
Projected from a reference pathway through KEGG orthologs, so not all of it need apply to this organism.
Class: Metabolism > Lipid metabolism

[Reactions]
  OPC8-CoA => trans-2-Enoyl-OPC8-CoA. OPC8-CoA + FAD <=> trans-2-Enoyl-OPC8-CoA + FADH2 (R07888, EC 1.3.3.6). Catalysed by acyl-CoA oxidase: AOC05_06810.
  3-Oxo-OPC8-CoA => OPC6-CoA. OPC6-CoA + Acetyl-CoA <=> CoA + 3-Oxo-OPC8-CoA (R07891, EC 2.3.1.16). Catalysed by acetyl-CoA acyltransferase: AOC05_05355.
  OPC6-CoA => trans-2-Enoyl-OPC6-CoA. OPC6-CoA + FAD <=> trans-2-Enoyl-OPC6-CoA + FADH2 (R07892, EC 1.3.3.6). Catalysed by acyl-CoA oxidase: AOC05_06810.
  3-Oxo-OPC6-CoA => OPC4-CoA. OPC4-CoA + Acetyl-CoA <=> CoA + 3-Oxo-OPC6-CoA (R07895, EC 2.3.1.16). Catalysed by acetyl-CoA acyltransferase: AOC05_05355.
  OPC4-CoA => trans-2-Enoyl-OPC4-CoA. OPC4-CoA + FAD <=> trans-2-Enoyl-OPC4-CoA + FADH2 (R07896, EC 1.3.3.6). Catalysed by acyl-CoA oxidase: AOC05_06810.
  3-Oxo-OPC4-CoA => (+)-7-Isojasmonic acid CoA. (+)-7-Isojasmonic acid CoA + Acetyl-CoA <=> CoA + 3-Oxo-OPC4-CoA (R07899, EC 2.3.1.16). Catalysed by acetyl-CoA acyltransferase: AOC05_05355.
